NAD metabolism in Mycobacterium abscessus M115
Subsystem of AGORA2 Mycobacterium abscessus M115, a genome-scale metabolic model of Mycobacterium abscessus M115, version 2.01. It holds 16 reactions and 17 genes.
Reactions are grouped by the subsystem they have in other AGORA2 strains.

1. L-aspartate oxidase, EC 1.4.3.16
   L-aspartate + H2O + O2 => Hydrogen peroxide + Ammonium + Oxaloacetate  (cytoplasm)
   Genes: UUM_RS0110905

2. L-aspartate oxidase, EC 1.4.3.16
   L-aspartate + Fumarate => H+ + Iminoaspartate + Succinate  (cytoplasm)

3. quinolinate synthase, EC 4.1.99.-
   Dihydroxyacetone phosphate + Iminoaspartate => 2 H2O + phosphate + quinolinate(2-)  (cytoplasm)
   Genes: 1162287.3.2169.peg

4. Nicotinate-Nucleotide Diphosphorylase (Carboxylating), EC 2.4.2.19
   2 H+ + 5-Phospho-alpha-D-ribose 1-diphosphate + quinolinate(2-) => CO2 + Nicotinate D-ribonucleotide + Diphosphate  (cytoplasm)
   Genes: 1162287.3.2171.peg

5. Nicotinate-Nucleotide Adenylyltransferase, EC 2.7.7.1, 2.7.7.18
   ATP + H+ + Nicotinate D-ribonucleotide => Deamino-NAD+ + Diphosphate  (cytoplasm)
   Genes: 1162287.3.3237_4.peg

6. NAD synthase (nh3), EC 6.3.1.5, 6.3.5.1
   ATP + Deamino-NAD+ + Ammonium => AMP + H+ + NAD+ + Diphosphate  (cytoplasm)
   Genes: 1162287.3.2582.peg

7. Nicotinate-nucleotide dimethylbenzimidazole phosphoribosyltransferase, EC 2.4.2.21
   5,6-Dimethylbenzimidazole + Nicotinate D-ribonucleotide => N1-(5-Phospho-alpha-D-ribosyl)-5,6-dimethylbenzimidazole + H+ + Nicotinate  (cytoplasm)
   Genes: UUM_RS0114550

8. NAPRTase, EC 2.4.2.11
   H+ + Nicotinate + 5-Phospho-alpha-D-ribose 1-diphosphate => Nicotinate D-ribonucleotide + Diphosphate  (cytoplasm)
   Genes: UUM_RS0117650

9. nucleotide phosphatase, EC 2.4.2.1
   H+ + Nicotinate + alpha-D-Ribose 1-phosphate <=> Nicotinate D-ribonucleoside + phosphate  (cytoplasm)
   Genes: UUM_RS0105110

10. L-aspartate oxidase, EC 1.4.3.16
   L-aspartate + O2 => Hydrogen peroxide + H+ + Iminoaspartate  (cytoplasm)
   Genes: 1162287.3.2170.peg

11. NAD Kinase, EC 2.7.1.23
   ATP + NAD+ => ADP + H+ + NADP+  (cytoplasm)
   Genes: UUM_RS0112055

12. NAD kinase (dTTP), EC 2.7.1.23
   dTTP + NAD+ => dTDP + H+ + NADP+  (cytoplasm)
   Genes: UUM_RS0112055

13. Purine-Nucleoside Phosphorylase, EC 2.4.2.-, 2.4.2.1
   phosphate + N-Ribosylnicotinamide <=> H+ + Nicotinamide + alpha-D-Ribose 1-phosphate  (cytoplasm)
   Genes: UUM_RS0105110

14. nicotinamidase, EC 3.5.1.19
   H2O + Nicotinamide => Nicotinate + Ammonium  (cytoplasm)
   Genes: UUM_RS0117640 or UUM_RS0115095 or UUM_RS0111490

15. NAD(P) transhydrogenase (B-specific), EC 1.6.1.1
   NAD+ + NADPH <=> NADH + NADP+  (cytoplasm)
   Genes: UUM_RS0108945 or UUM_RS0100380 or UUM_RS0100385 or UUM_RS0100390

16. NAD(P) transhydrogenase, EC 1.6.1.1
   2 H+ [extracellular] + NADH [cytoplasm] + NADP+ [cytoplasm] => 2 H+ [cytoplasm] + NAD+ [cytoplasm] + NADPH [cytoplasm]
   Genes: (UUM_RS0100390 and (UUM_RS0100380 or UUM_RS0100385)) or UUM_RS0108945